# Tyrosine metabolism - Bordetella pertussis B1917
KEGG pathway bpet00350
Organism: Bordetella pertussis B1917 (Prokaryotes > Bacteria > Betaproteobacteria > Bordetella)
Genes are placed on KEGG's reference pathway by orthology. The organism may not use every step.
Class: Metabolism > Amino acid metabolism

## Tyrosine degradation, tyrosine => homogentisate (module M00044, complete in this genome)
(1) L-Tyrosine <=> 3-(4-Hydroxyphenyl)pyruvate. L-Tyrosine + 2-Oxoglutarate <=> 3-(4-Hydroxyphenyl)pyruvate + L-Glutamate (R00734, EC 2.6.1.1, 2.6.1.57, 2.6.1.9). Catalysed by aspartate aminotransferase: aspC (B1917_2670); histidinol-phosphate aminotransferase: his1 (B1917_1977), hisC (B1917_3780); aromatic-amino-acid transaminase: tyrB (B1917_0993), tyrB (B1917_2039).
(2) 3-(4-Hydroxyphenyl)pyruvate => Homogentisate. 3-(4-Hydroxyphenyl)pyruvate + Oxygen <=> Homogentisate + CO2 (R02521, EC 1.13.11.27). Catalysed by 4-hydroxyphenylpyruvate dioxygenase: bllY (B1917_0790).
(3) Homogentisate => 4-Maleylacetoacetate. Homogentisate + Oxygen <=> 4-Maleylacetoacetate (R02519, EC 1.13.11.5). Catalysed by homogentisate 1,2-dioxygenase: hmgA (B1917_0688).
(4) 4-Maleylacetoacetate <=> 4-Fumarylacetoacetate (R03181, EC 5.2.1.2). Catalysed by maleylacetoacetate isomerase: B1917_2617.
(5) 4-Fumarylacetoacetate => Acetoacetate + Fumarate. Acetoacetate + Fumarate <=> 4-Fumarylacetoacetate + H2O (R01364, EC 3.7.1.2). Catalysed by fumarylacetoacetase: fahA (B1917_0687).

## Further reactions
* 3-Fumarylpyruvate => Pyruvate + Fumarate. 3-Fumarylpyruvate + H2O <=> Fumarate + Pyruvate (R01085, EC 3.7.1.20). Catalysed by fumarylpyruvate hydrolase: B1917_1324.
* Succinate semialdehyde => Succinate. Succinate semialdehyde + NAD+ + H2O <=> Succinate + NADH + H+ (R00713, EC 1.2.1.16). Catalysed by succinate-semialdehyde dehydrogenase / glutarate-semialdehyde dehydrogenase: gabD (B1917_1749), B1917_3636, gabD (B1917_3065).
* Succinate semialdehyde => Succinate. Succinate semialdehyde + NADP+ + H2O <=> Succinate + NADPH + H+ (R00714, EC 1.2.1.16, 1.2.1.79). Catalysed by succinate-semialdehyde dehydrogenase / glutarate-semialdehyde dehydrogenase: gabD, B1917_3636.
* 3,4-Dihydroxyphenylethyleneglycol <=> 3,4-Dihydroxymandelaldehyde. 3,4-Dihydroxyphenylethyleneglycol + NAD+ <=> 3,4-Dihydroxymandelaldehyde + NADH + H+ (R04880, EC 1.1.1.1). Catalysed by alcohol dehydrogenase: B1917_1252; S-(hydroxymethyl)glutathione dehydrogenase / alcohol dehydrogenase: adhI (B1917_3763).

## Modules complete in this genome
* Tyrosine degradation, tyrosine => homogentisate (M00044)
